One subsystem of agita_genomic (mishakula-group/Dechloromonas_agitata_GSM), a genome-scale metabolic model of an organism or community that the file does not name: 66 reactions and 19 genes.

reaction | equation | compartment | EC | gene rule | PMID
L-Leucine:2-oxoglutarate aminotransferase | 2-Oxoglutarate-c0 + L-Leucine-c0 <-> L-Glutamate-c0 + 4MOP-c0 | cytosol | 2.6.1.42 | NZ_KI912532_1_1054905_1054018 or NZ_KI912532_1_3609769_3610662 | -
4-methyl-2-oxopentanoate:NAD+ oxidoreductase (CoA-mehtylpropanoylating) | NAD-c0 + CoA-c0 + 4MOP-c0 -> CO2-c0 + NADH-c0 + Isovaleryl-CoA-c0 | cytosol | 1.2.1.25 | NZ_KI912532_1_1383552_1382680 | -
Butyryl-[acyl-carrier protein]:malonyl-CoA C-acyltransferase(decarboxylating, oxoacyl- and enoyl-reducing) | H+-c0 + NADH-c0 + But-2-enoyl-[acyl-carrier protein]-c0 -> NAD-c0 + Butyryl-ACP | cytosol | 1.3.1.9 | NZ_KI912532_1_1936474_1935722 or NZ_KI912532_1_2278586_2280244 or NZ_KI912532_1_2784610_2785392 or NZ_KI912532_1_3248902_3250452 or NZ_KI912532_1_615450_613840 | -
butyryl-[acyl-carrier protein]:malonyl-[acyl-carrier-protein] C-acyltransferase (decarboxylating) | H+-c0 + Butyryl-ACP + Malonyl-acyl-carrierprotein--c0 -> CO2-c0 + 3-Oxohexanoyl-[acp]-c0 + ACP-c0 | cytosol | 2.3.1.179, 2.3.1.41 | NZ_KI912532_1_2278586_2280244 or NZ_KI912532_1_2698540_2699496 or NZ_KI912532_1_2701574_2702806 or NZ_KI912532_1_3248902_3250452 or NZ_KI912532_1_615450_613840 or NZ_KI912532_1_937636_936392 | -
(3R)-3-Hydroxyhexanoyl-[acyl-carrier-protein]:NADP+ oxidoreductase | NADP-c0 + D-3-Hydroxyhexanoyl-[acp]-c0 <-> H+-c0 + NADPH-c0 + 3-Oxohexanoyl-[acp]-c0 | cytosol | 1.1.1.100 | NZ_KI912532_1_1567951_1567211 or NZ_KI912532_1_2278586_2280244 or NZ_KI912532_1_2700445_2701182 or NZ_KI912532_1_3248902_3250452 or NZ_KI912532_1_615450_613840 | -
Tetradecanoyl-[acyl-carrier protein]:malonyl-CoA C-acyltransferase(decarboxylating, oxoacyl- and enoyl-reducing) | H+-c0 + NADH-c0 + (2E)-Tetradecenoyl-[acp]-c0 -> NAD-c0 + Myristoyl-ACP | cytosol | 1.3.1.9 | NZ_KI912532_1_1936474_1935722 or NZ_KI912532_1_2278586_2280244 or NZ_KI912532_1_2784610_2785392 or NZ_KI912532_1_3248902_3250452 or NZ_KI912532_1_615450_613840 | -
Tetradecanoyl-[acyl-carrier protein]:malonyl-[acyl-carrier-protein] C-acyltransferase (decarboxylating) | H+-c0 + Myristoyl-ACP + Malonyl-acyl-carrierprotein--c0 -> CO2-c0 + 3-oxohexadecanoyl-acp-c0 + ACP-c0 | cytosol | 2.3.1.179, 2.3.1.41 | NZ_KI912532_1_2278586_2280244 or NZ_KI912532_1_2698540_2699496 or NZ_KI912532_1_2701574_2702806 or NZ_KI912532_1_3248902_3250452 or NZ_KI912532_1_615450_613840 or NZ_KI912532_1_937636_936392 | -
(3R)-3-Hydroxypalmitoyl-[acyl-carrier-protein]:NADP+ oxidoreductase | NADP-c0 + R-3-hydroxypalmitoyl-acyl-carrierprotein--c0 <-> H+-c0 + NADPH-c0 + 3-oxohexadecanoyl-acp-c0 | cytosol | 1.1.1.100 | NZ_KI912532_1_1567951_1567211 or NZ_KI912532_1_2278586_2280244 or NZ_KI912532_1_2700445_2701182 or NZ_KI912532_1_3248902_3250452 or NZ_KI912532_1_615450_613840 | -
Dodecanoyl-[acyl-carrier protein]:malonyl-CoA C-acyltransferase(decarboxylating, oxoacyl- and enoyl-reducing) | H+-c0 + NADH-c0 + (2E)-Dodecenoyl-[acp]-c0 -> NAD-c0 + Dodecanoyl-ACP | cytosol | 1.3.1.9 | NZ_KI912532_1_1936474_1935722 or NZ_KI912532_1_2278586_2280244 or NZ_KI912532_1_2784610_2785392 or NZ_KI912532_1_3248902_3250452 or NZ_KI912532_1_615450_613840 | -
dodecanoyl-[acyl-carrier-protein]:malonyl-[acyl-carrier-protein] C-acyltransferase (decarboxylating) | H+-c0 + Dodecanoyl-ACP + Malonyl-acyl-carrierprotein--c0 -> CO2-c0 + 3-oxotetradecanoyl-acp-c0 + ACP-c0 | cytosol | 2.3.1.179, 2.3.1.41 | NZ_KI912532_1_2278586_2280244 or NZ_KI912532_1_2698540_2699496 or NZ_KI912532_1_2701574_2702806 or NZ_KI912532_1_3248902_3250452 or NZ_KI912532_1_615450_613840 or NZ_KI912532_1_937636_936392 | -
(3R)-3-Hydroxytetradecanoyl-[acyl-carrier-protein]:NADP+ oxidoreductase | NADP-c0 + (R)-3-Hydroxytetradecanoyl-[acyl-carrier-protein]-c0 <-> H+-c0 + NADPH-c0 + 3-oxotetradecanoyl-acp-c0 | cytosol | 1.1.1.100 | NZ_KI912532_1_1567951_1567211 or NZ_KI912532_1_2278586_2280244 or NZ_KI912532_1_2700445_2701182 or NZ_KI912532_1_3248902_3250452 or NZ_KI912532_1_615450_613840 | -
Octanoyl-[acyl-carrier protein]:malonyl-CoA C-acyltransferase(decarboxylating, oxoacyl- and enoyl-reducing) | H+-c0 + NADH-c0 + (2E)-Octenoyl-[acp]-c0 -> NAD-c0 + Octanoyl-ACP | cytosol | 1.3.1.9 | NZ_KI912532_1_1936474_1935722 or NZ_KI912532_1_2278586_2280244 or NZ_KI912532_1_2784610_2785392 or NZ_KI912532_1_3248902_3250452 or NZ_KI912532_1_615450_613840 | -
Octanoyl-[acyl-carrier protein]:malonyl-[acyl-carrier-protein] C-acyltransferase (decarboxylating) | H+-c0 + Octanoyl-ACP + Malonyl-acyl-carrierprotein--c0 -> CO2-c0 + 3-oxodecanoyl-acp-c0 + ACP-c0 | cytosol | 2.3.1.179, 2.3.1.41 | NZ_KI912532_1_2278586_2280244 or NZ_KI912532_1_2698540_2699496 or NZ_KI912532_1_2701574_2702806 or NZ_KI912532_1_3248902_3250452 or NZ_KI912532_1_615450_613840 or NZ_KI912532_1_937636_936392 | -
(3R)-3-Hydroxydecanoyl-[acyl-carrier-protein]:NADP+ oxidoreductase | H+-c0 + NADPH-c0 + 3-oxodecanoyl-acp-c0 -> NADP-c0 + (R)-3-Hydroxydecanoyl-[acyl-carrier protein]-c0 | cytosol | 1.1.1.100 | NZ_KI912532_1_1567951_1567211 or NZ_KI912532_1_2278586_2280244 or NZ_KI912532_1_2700445_2701182 or NZ_KI912532_1_3248902_3250452 or NZ_KI912532_1_615450_613840 | -
(3R)-3-Hydroxybutanoyl-[acyl-carrier-protein] hydro-lyase | (R)-3-Hydroxydecanoyl-[acyl-carrier protein]-c0 <-> H2O-c0 + (2E)-Decenoyl-[acp]-c0 | cytosol | 2.3.1.86 | NZ_KI912532_1_2278586_2280244 or NZ_KI912532_1_2838980_2838549 or NZ_KI912532_1_3248902_3250452 or NZ_KI912532_1_615450_613840 | -
(3R)-3-Hydroxybutanoyl-[acyl-carrier-protein] hydro-lyase | D-3-Hydroxyhexanoyl-[acp]-c0 <-> H2O-c0 + (2E)-Hexenoyl-[acp]-c0 | cytosol | 2.3.1.86 | NZ_KI912532_1_2278586_2280244 or NZ_KI912532_1_2838980_2838549 or NZ_KI912532_1_3248902_3250452 or NZ_KI912532_1_615450_613840 | -
(3R)-3-Hydroxypalmitoyl-[acyl-carrier-protein] hydro-lyase | R-3-hydroxypalmitoyl-acyl-carrierprotein--c0 <-> H2O-c0 + (2E)-Hexadecenoyl-[acp]-c0 | cytosol | 2.3.1.86 | NZ_KI912532_1_2278586_2280244 or NZ_KI912532_1_2838980_2838549 or NZ_KI912532_1_3248902_3250452 or NZ_KI912532_1_615450_613840 | -
(3R)-3-Hydroxypalmitoyl-[acyl-carrier-protein] hydro-lyase | (R)-3-Hydroxytetradecanoyl-[acyl-carrier-protein]-c0 <-> H2O-c0 + (2E)-Tetradecenoyl-[acp]-c0 | cytosol | 2.3.1.86 | NZ_KI912532_1_2278586_2280244 or NZ_KI912532_1_2838980_2838549 or NZ_KI912532_1_3248902_3250452 or NZ_KI912532_1_615450_613840 | -
Dodecanoyl-[acyl-carrier-protein] hydrolase | H2O-c0 + Dodecanoyl-ACP -> H+-c0 + ACP-c0 + ddca | cytosol | 3.1.2.21 | NZ_KI912532_1_143149_141098 or NZ_KI912532_1_2024829_2026937 or NZ_KI912532_1_224895_222478 or NZ_KI912532_1_2482969_2480840 or NZ_KI912532_1_2550256_2552613 | -
Hexanoyl-[acyl-carrier protein]:malonyl-CoA C-acyltransferase(decarboxylating, oxoacyl- and enoyl-reducing) | H+-c0 + NADH-c0 + (2E)-Hexenoyl-[acp]-c0 -> NAD-c0 + Hexanoyl-ACP | cytosol | 1.3.1.9 | NZ_KI912532_1_1936474_1935722 or NZ_KI912532_1_2278586_2280244 or NZ_KI912532_1_2784610_2785392 or NZ_KI912532_1_3248902_3250452 or NZ_KI912532_1_615450_613840 | -
hexanoyl-[acyl-carrier protein]:malonyl-[acyl-carrier-protein] C-acyltransferase (decarboxylating) | H+-c0 + Hexanoyl-ACP + Malonyl-acyl-carrierprotein--c0 -> CO2-c0 + 3-oxooctanoyl-acp-c0 + ACP-c0 | cytosol | 2.3.1.179, 2.3.1.41 | NZ_KI912532_1_2278586_2280244 or NZ_KI912532_1_2698540_2699496 or NZ_KI912532_1_2701574_2702806 or NZ_KI912532_1_3248902_3250452 or NZ_KI912532_1_615450_613840 or NZ_KI912532_1_937636_936392 | -
(3R)-3-Hydroxyoctanoyl-[acyl-carrier-protein]:NADP+ oxidoreductase | NADP-c0 + (R)-3-Hydroxyoctanoyl-[acyl-carrier protein]-c0 <-> H+-c0 + NADPH-c0 + 3-oxooctanoyl-acp-c0 | cytosol | 1.1.1.100 | NZ_KI912532_1_1567951_1567211 or NZ_KI912532_1_2278586_2280244 or NZ_KI912532_1_2700445_2701182 or NZ_KI912532_1_3248902_3250452 or NZ_KI912532_1_615450_613840 | -
Decanoyl-[acyl-carrier protein]:malonyl-CoA C-acyltransferase(decarboxylating, oxoacyl- and enoyl-reducing) | H+-c0 + NADH-c0 + (2E)-Decenoyl-[acp]-c0 -> NAD-c0 + Decanoyl-ACP | cytosol | 1.3.1.9 | NZ_KI912532_1_1936474_1935722 or NZ_KI912532_1_2278586_2280244 or NZ_KI912532_1_2784610_2785392 or NZ_KI912532_1_3248902_3250452 or NZ_KI912532_1_615450_613840 | -
Decanoyl-[acyl-carrier protein]:malonyl-[acyl-carrier-protein] C-acyltransferase (decarboxylating) | H+-c0 + Decanoyl-ACP + Malonyl-acyl-carrierprotein--c0 -> CO2-c0 + 3-oxododecanoyl-acp-c0 + ACP-c0 | cytosol | 2.3.1.179, 2.3.1.41 | NZ_KI912532_1_2278586_2280244 or NZ_KI912532_1_2698540_2699496 or NZ_KI912532_1_2701574_2702806 or NZ_KI912532_1_3248902_3250452 or NZ_KI912532_1_615450_613840 or NZ_KI912532_1_937636_936392 | -
(3R)-3-Hydroxydodecanoyl-[acyl-carrier-protein]:NADP+ oxidoreductase | NADP-c0 + D-3-Hydroxydodecanoyl-[acp]-c0 <-> H+-c0 + NADPH-c0 + 3-oxododecanoyl-acp-c0 | cytosol | 1.1.1.100 | NZ_KI912532_1_1567951_1567211 or NZ_KI912532_1_2278586_2280244 or NZ_KI912532_1_2700445_2701182 or NZ_KI912532_1_3248902_3250452 or NZ_KI912532_1_615450_613840 | -
(3R)-3-Hydroxybutanoyl-[acyl-carrier protein]:NADP+ oxidoreductase | NADP-c0 + (R)-3-Hydroxybutanoyl-[acyl-carrier protein]-c0 <-> H+-c0 + NADPH-c0 + Acetoacetyl-ACP-c0 | cytosol | 1.1.1.100 | NZ_KI912532_1_1567951_1567211 or NZ_KI912532_1_2278586_2280244 or NZ_KI912532_1_2700445_2701182 or NZ_KI912532_1_3248902_3250452 or NZ_KI912532_1_615450_613840 | -
Acyl-[acyl-carrier-protein]:malonyl-[acyl-carrier-protein] C-acyltransferase (decarboxylating) | H+-c0 + Malonyl-acyl-carrierprotein--c0 + Acetyl-ACP-c0 -> CO2-c0 + Acetoacetyl-ACP-c0 + ACP-c0 | cytosol | 2.3.1.179, 2.3.1.41 | NZ_KI912532_1_2278586_2280244 or NZ_KI912532_1_2698540_2699496 or NZ_KI912532_1_2701574_2702806 or NZ_KI912532_1_3248902_3250452 or NZ_KI912532_1_615450_613840 or NZ_KI912532_1_937636_936392 | -
Octanoyl-[acyl-carrier protein]:malonyl-CoA C-acyltransferase(decarboxylating, oxoacyl- and enoyl-reducing and thioester-hydrolysing) | H+-c0 + NADPH-c0 + (2E)-Octenoyl-[acp]-c0 -> NADP-c0 + Octanoyl-ACP | cytosol | 2.3.1.85, 2.3.1.86 | NZ_KI912532_1_2278586_2280244 or NZ_KI912532_1_2784610_2785392 or NZ_KI912532_1_3248902_3250452 or NZ_KI912532_1_615450_613840 | -
fatty-acyl-ACP hydrolase | H2O-c0 + Octanoyl-ACP -> H+-c0 + ACP-c0 + octanoate-c0 | cytosol | 3.1.2.14 | - | -
Butyryl-[acyl-carrier protein]:malonyl-CoA C-acyltransferase(decarboxylating, oxoacyl- and enoyl-reducing and thioester-hydrolysing) | H+-c0 + NADPH-c0 + But-2-enoyl-[acyl-carrier protein]-c0 -> NADP-c0 + Butyryl-ACP | cytosol | 1.3.1.10, 1.3.1.104, 1.3.1.39 | NZ_KI912532_1_2784610_2785392 | -
Tetradecanoyl-[acyl-carrier protein]:malonyl-CoA C-acyltransferase(decarboxylating, oxoacyl- and enoyl-reducing and thioester-hydrolysing) | NADP-c0 + Myristoyl-ACP -> H+-c0 + NADPH-c0 + (2E)-Tetradecenoyl-[acp]-c0 | cytosol | 2.3.1.85, 2.3.1.86 | NZ_KI912532_1_2278586_2280244 or NZ_KI912532_1_2784610_2785392 or NZ_KI912532_1_3248902_3250452 or NZ_KI912532_1_615450_613840 | - Closed in the default model.
Dodecanoyl-[acyl-carrier protein]: malonyl-CoA C-acyltransferase(decarboxylating, oxoacyl- and enoyl-reducing and thioester-hydrolysing) | H+-c0 + NADPH-c0 + (2E)-Dodecenoyl-[acp]-c0 -> NADP-c0 + Dodecanoyl-ACP | cytosol | 2.3.1.85, 2.3.1.86 | NZ_KI912532_1_2278586_2280244 or NZ_KI912532_1_2784610_2785392 or NZ_KI912532_1_3248902_3250452 or NZ_KI912532_1_615450_613840 | -
3-oxoacyl-[acyl-carrier-protein] reductase (n-C12:1) | H+-c0 + NADPH-c0 + 3-oxo-cis-dodec-5-enoyl-[acyl-carrier protein]-c0 <-> NADP-c0 + (R)-3-hydroxy-cis-dodec-5-enoyl-[acyl-carrier protein]-c0 | cytosol | 1.1.1.100 | NZ_KI912532_1_1567951_1567211 or NZ_KI912532_1_2700445_2701182 | -
3-hydroxyacyl-[acyl-carrier-protein] dehydratase (n-C12:1) | (R)-3-hydroxy-cis-dodec-5-enoyl-[acyl-carrier protein]-c0 -> H2O-c0 + trans-3-cis-5-dodecenoyl-[acyl-carrier protein]-c0 | cytosol | 4.2.1.59, 4.2.1.58, 4.2.1.60, 4.2.1.61 | NZ_KI912532_1_2838980_2838549 | -
(3R)-3-Hydroxypalmitoyl-[acyl-carrier protein] hydro-lyase | R-3-hydroxypalmitoyl-acyl-carrierprotein--c0 <-> H2O-c0 + 2-Hexadecenoyl-[acyl-carrier protein] | cytosol | 4.2.1.59, 4.2.1.58, 4.2.1.60, 4.2.1.61 | NZ_KI912532_1_2838980_2838549 | -
3-hydroxyacyl-[acyl-carrier-protein] dehydratase (n-C4:0) | (R)-3-Hydroxyacyl-[acyl-carrier protein]-c0 <-> H2O-c0 + But-2-enoyl-[acyl-carrier protein]-c0 | cytosol | 4.2.1.59, 4.2.1.58, 4.2.1.60, 4.2.1.61 | NZ_KI912532_1_2838980_2838549 | -
fatty-acyl-ACP hydrolase | H2O-c0 + Decanoyl-ACP -> H+-c0 + ACP-c0 + Decanoate | cytosol | 3.1.2.14 | - | -
Decanoyl-[acyl-carrier protein]:malonyl-CoA C-acyltransferase(decarboxylating, oxoacyl- and enoyl-reducing and thioester-hydrolysing) | H+-c0 + NADPH-c0 + (2E)-Decenoyl-[acp]-c0 -> NADP-c0 + Decanoyl-ACP | cytosol | 2.3.1.85, 2.3.1.86 | NZ_KI912532_1_2278586_2280244 or NZ_KI912532_1_2784610_2785392 or NZ_KI912532_1_3248902_3250452 or NZ_KI912532_1_615450_613840 | -
3-oxoacyl-[acyl-carrier-protein] reductase (n-C14:1) | H+-c0 + NADPH-c0 + 3-oxo-cis-myristol-7-eoyl-[acyl-carrier protein]-c0 <-> NADP-c0 + (R)-3-hydroxy-cis-myristol-7-eoyl-[acyl-carrier protein]-c0 | cytosol | 1.1.1.100 | NZ_KI912532_1_1567951_1567211 or NZ_KI912532_1_2700445_2701182 | -
3-hydroxyacyl-[acyl-carrier-protein] dehydratase (n-C14:1) | (R)-3-hydroxy-cis-myristol-7-eoyl-[acyl-carrier protein]-c0 -> H2O-c0 + trans-3-cis-7-myristoleoyl-[acyl-carrier protein]-c0 | cytosol | 4.2.1.59, 4.2.1.58, 4.2.1.60, 4.2.1.61 | NZ_KI912532_1_2838980_2838549 | -
fatty-acyl-ACP hydrolase | H2O-c0 + Myristoyl-ACP -> H+-c0 + ACP-c0 + Myristic acid | cytosol | 3.1.2.14 | - | -
Hexanoyl-[acyl-carrier protein]:oxoacyl- and enoyl-reducing and thioester-hydrolysing) | H+-c0 + NADPH-c0 + (2E)-Hexenoyl-[acp]-c0 -> NADP-c0 + Hexanoyl-ACP | cytosol | 2.3.1.85, 2.3.1.86 | NZ_KI912532_1_2278586_2280244 or NZ_KI912532_1_2784610_2785392 or NZ_KI912532_1_3248902_3250452 or NZ_KI912532_1_615450_613840 | -
3-oxoacyl-[acyl-carrier-protein] reductase (n-C16:1) | H+-c0 + NADPH-c0 + 3-oxo-cis-palm-9-eoyl-[acyl-carrier protein]-c0 <-> NADP-c0 + (R)-3-hydroxy-cis-palm-9-eoyl-[acyl-carrier protein]-c0 | cytosol | 1.1.1.100 | NZ_KI912532_1_1567951_1567211 or NZ_KI912532_1_2700445_2701182 | -
3-hydroxyacyl-[acyl-carrier-protein] dehydratase (n-C16:1) | (R)-3-hydroxy-cis-palm-9-eoyl-[acyl-carrier protein]-c0 -> H2O-c0 + trans-3-cis-9-palmitoleoyl-[acyl-carrier protein]-c0 | cytosol | 4.2.1.59, 4.2.1.58, 4.2.1.60, 4.2.1.61 | NZ_KI912532_1_2838980_2838549 | -
fatty-acyl-ACP hydrolase | H2O-c0 + Octadecanoyl-ACP -> H+-c0 + ACP-c0 + ocdca-c0 | cytosol | 3.1.2.14 | - | -
rxn07579 | H+-c0 + NADH-c0 + (2E)-Octadecenoyl-[acp]-c0 -> NAD-c0 + Stearoyl-[acyl-carrier protein] | cytosol | 1.3.1.9 | NZ_KI912532_1_1936474_1935722 or NZ_KI912532_1_2784610_2785392 | -
RXN-9548 | H2O-c0 + Stearoyl-[acyl-carrier protein] -> H+-c0 + ACP-c0 + ocdca-c0 | cytosol | 3.1.2.14 | - | -
3-oxoacyl-[acyl-carrier-protein] reductase (n-C18:0) | H+-c0 + NADPH-c0 + 3-Oxooctadecanoyl-[acyl-carrier protein]-c0 <-> NADP-c0 + R-3-Hydroxyoctadecanoyl-acyl-carrierprotein--c0 | cytosol | 1.1.1.100 | NZ_KI912532_1_1567951_1567211 or NZ_KI912532_1_2700445_2701182 | -
3-oxoacyl-[acyl-carrier-protein] reductase (n-C18:1) | H+-c0 + NADPH-c0 + 3-oxo-cis-vacc-11-enoyl-[acyl-carrier protein]-c0 <-> NADP-c0 + (R)-3-hydroxy-cis-vacc-11-enoyl-[acyl-carrier protein]-c0 | cytosol | 1.1.1.100 | NZ_KI912532_1_1567951_1567211 or NZ_KI912532_1_2700445_2701182 | -
3-hydroxyacyl-[acyl-carrier-protein] dehydratase (n-C18:1) | (R)-3-hydroxy-cis-vacc-11-enoyl-[acyl-carrier protein]-c0 -> H2O-c0 + trans-3-cis-11-vacceoyl-[acyl-carrier protein]-c0 | cytosol | 4.2.1.59, 4.2.1.58, 4.2.1.60, 4.2.1.61 | NZ_KI912532_1_2838980_2838549 | -
enoyl-[acyl-carrier-protein] reductase (NADH) (n-C18:1) | H+-c0 + NADH-c0 + trans-3-cis-11-vacceoyl-[acyl-carrier protein]-c0 <-> NAD-c0 + Octadecenoyl-ACP | cytosol | 1.3.1.9 | NZ_KI912532_1_1936474_1935722 or NZ_KI912532_1_2784610_2785392 | -
enoyl-[acyl-carrier-protein] reductase (NADPH) (n-C18:1) | H+-c0 + NADPH-c0 + trans-3-cis-11-vacceoyl-[acyl-carrier protein]-c0 <-> NADP-c0 + Octadecenoyl-ACP | cytosol | 1.3.1.10, 1.3.1.104, 1.3.1.39 | NZ_KI912532_1_2784610_2785392 | -
enoyl-[acyl-carrier-protein] reductase (NADPH) (n-C12:1) | H+-c0 + NADPH-c0 + trans-3-cis-5-dodecenoyl-[acyl-carrier protein]-c0 <-> NADP-c0 + cis-dodec-5-enoyl-[acyl-carrier protein] | cytosol | 1.3.1.10, 1.3.1.104, 1.3.1.39 | NZ_KI912532_1_2784610_2785392 | -
enoyl-[acyl-carrier-protein] reductase (NADH) (n-C12:1) | H+-c0 + NADH-c0 + trans-3-cis-5-dodecenoyl-[acyl-carrier protein]-c0 <-> NAD-c0 + cis-dodec-5-enoyl-[acyl-carrier protein] | cytosol | 1.3.1.9 | NZ_KI912532_1_1936474_1935722 or NZ_KI912532_1_2784610_2785392 | -
3-methyl-2-oxobutanoate:NAD+ oxidoreductase (CoA-mehtylpropanoylating) | NAD-c0 + CoA-c0 + 3-Methyl-2-oxobutanoate-c0 -> CO2-c0 + NADH-c0 + Isobutyryl-CoA-c0 | cytosol | 1.2.1.25 | NZ_KI912532_1_1383552_1382680 | -
enoyl-[acyl-carrier-protein] reductase (NADH) (n-C14:1) | H+-c0 + NADH-c0 + trans-3-cis-7-myristoleoyl-[acyl-carrier protein]-c0 <-> NAD-c0 + Tetradecenoyl-ACP | cytosol | 1.3.1.9 | NZ_KI912532_1_1936474_1935722 or NZ_KI912532_1_2784610_2785392 | -
enoyl-[acyl-carrier-protein] reductase (NADPH) (n-C14:1) | H+-c0 + NADPH-c0 + trans-3-cis-7-myristoleoyl-[acyl-carrier protein]-c0 <-> NADP-c0 + Tetradecenoyl-ACP | cytosol | 1.3.1.10, 1.3.1.104, 1.3.1.39 | NZ_KI912532_1_2784610_2785392 | -
trans hexadecenoyl-[acp] reductase (NADPH, B-specific) | H+-c0 + NADPH-c0 + (2E)-Hexadecenoyl-[acp]-c0 <-> NADP-c0 + Palmitoyl-ACP | cytosol | 1.3.1.10, 1.3.1.104, 1.3.1.39 | NZ_KI912532_1_2784610_2785392 | -
enoyl-[acyl-carrier-protein] reductase (NADPH) (n-C16:1) | H+-c0 + NADPH-c0 + trans-3-cis-9-palmitoleoyl-[acyl-carrier protein]-c0 <-> NADP-c0 + Hexadecenoyl-ACP | cytosol | 1.3.1.10, 1.3.1.104, 1.3.1.39 | NZ_KI912532_1_2784610_2785392 | -
enoyl-[acyl-carrier-protein] reductase (NADH) (n-C16:1) | H+-c0 + NADH-c0 + trans-3-cis-9-palmitoleoyl-[acyl-carrier protein]-c0 <-> NAD-c0 + Hexadecenoyl-ACP | cytosol | 1.3.1.9 | NZ_KI912532_1_1936474_1935722 or NZ_KI912532_1_2784610_2785392 | -
(S)-3-methyl-2-oxopentanoate:NAD+ 2-oxidoreductase (CoA-methylbutanoylating) | NAD-c0 + CoA-c0 + 3MOP-c0 -> CO2-c0 + NADH-c0 + 2-Methylbutyryl-CoA-c0 | cytosol | 1.2.1.25 | NZ_KI912532_1_1383552_1382680 | -
trans hexadecenoyl-[acp] reductase | H+-c0 + NADH-c0 + (2E)-Hexadecenoyl-[acp]-c0 -> NAD-c0 + Palmitoyl-ACP | cytosol | 1.3.1.9 | NZ_KI912532_1_1936474_1935722 or NZ_KI912532_1_2784610_2785392 | - Closed in the default model.
L-Valine:2-oxoglutarate aminotransferase | 2-Oxoglutarate-c0 + L-Valine-c0 <-> L-Glutamate-c0 + 3-Methyl-2-oxobutanoate-c0 | cytosol | 2.6.1.42 | NZ_KI912532_1_1054905_1054018 or NZ_KI912532_1_3609769_3610662 | -
L-Isoleucine:2-oxoglutarate aminotransferase | 2-Oxoglutarate-c0 + L-Isoleucine-c0 <-> L-Glutamate-c0 + 3MOP-c0 | cytosol | 2.6.1.42 | NZ_KI912532_1_1054905_1054018 or NZ_KI912532_1_3609769_3610662 | -
(3R)-3-Hydroxybutanoyl-[acyl-carrier-protein] hydro-lyase | (R)-3-Hydroxybutanoyl-[acyl-carrier protein]-c0 -> H2O-c0 + But-2-enoyl-[acyl-carrier protein]-c0 | cytosol | 4.2.1.59, 4.2.1.58, 4.2.1.60, 4.2.1.61 | NZ_KI912532_1_2838980_2838549 | -
(3R)-3-Hydroxybutanoyl-[acyl-carrier-protein] hydro-lyase | (R)-3-Hydroxyoctanoyl-[acyl-carrier protein]-c0 -> H2O-c0 + (2E)-Octenoyl-[acp]-c0 | cytosol | 2.3.1.86 | NZ_KI912532_1_2278586_2280244 or NZ_KI912532_1_2838980_2838549 or NZ_KI912532_1_3248902_3250452 or NZ_KI912532_1_615450_613840 | -

Genes: NZ_KI912532_1_1054905_1054018, NZ_KI912532_1_3609769_3610662, NZ_KI912532_1_1383552_1382680, NZ_KI912532_1_1936474_1935722, NZ_KI912532_1_2278586_2280244, NZ_KI912532_1_2784610_2785392, NZ_KI912532_1_3248902_3250452, NZ_KI912532_1_615450_613840, NZ_KI912532_1_2838980_2838549, NZ_KI912532_1_1567951_1567211, NZ_KI912532_1_2700445_2701182, NZ_KI912532_1_2698540_2699496, NZ_KI912532_1_2701574_2702806, NZ_KI912532_1_937636_936392, NZ_KI912532_1_143149_141098, NZ_KI912532_1_2024829_2026937, NZ_KI912532_1_224895_222478, NZ_KI912532_1_2482969_2480840, NZ_KI912532_1_2550256_2552613

Subsystem: odd iso-branched-chain fatty acid biosynthesis